AGORA2 Haemophilus influenzae 86 028NP: Histidine metabolism
Organism: Haemophilus influenzae 86 028NP
11 reactions and 9 genes.
Reactions are grouped by the subsystem they have in other AGORA2 strains.

- ATP + 5-Phospho-alpha-D-ribose 1-diphosphate => Diphosphate + 1-(5-Phosphoribosyl)-ATP in the cytoplasm. ATP phosphoribosyltransferase (EC 2.4.2.17), encoded by 281310.6.551_1.peg.
- H2O + 1-(5-Phosphoribosyl)-ATP => H+ + Diphosphate + 1-(5-Phosphoribosyl)-AMP in the cytoplasm. phosphoribosyl-ATP pyrophosphatase (EC 3.6.1.31), encoded by 281310.6.558_5_4.peg.
- H2O + 1-(5-Phosphoribosyl)-AMP => 1-(5-Phosphoribosyl)-5-[(5-phosphoribosylamino)methylideneamino]imidazole-4-carboxamide in the cytoplasm. phosphoribosyl-AMP cyclohydrolase (EC 3.5.4.19), encoded by 281310.6.558_5_4.peg.
- 1-(5-Phosphoribosyl)-5-[(5-phosphoribosylamino)methylideneamino]imidazole-4-carboxamide <=> 5-[(5-phospho-1-deoxyribulos-1-ylamino)methylideneamino]-1-(5-phosphoribosyl)imidazole-4-carboxamide in the cytoplasm. 1-(5-phosphoribosyl)-5-[(5-phosphoribosylamino)methylideneamino)imidazole-4-carboxamide isomerase (EC 5.3.1.16), encoded by 281310.6.556_6.peg.
- L-glutamine + 5-[(5-phospho-1-deoxyribulos-1-ylamino)methylideneamino]-1-(5-phosphoribosyl)imidazole-4-carboxamide => 5-Amino-1-(5-Phospho-D-ribosyl)imidazole-4-carboxamide + D-erythro-1-(Imidazol-4-yl)glycerol 3-phosphate + L-glutamate + H+ in the cytoplasm. Imidazole-glycerol-3-phosphate synthase (EC 2.4.2.-), encoded by 281310.6.555_7.peg.
- D-erythro-1-(Imidazol-4-yl)glycerol 3-phosphate => H2O + 3-(Imidazol-4-yl)-2-oxopropyl phosphate in the cytoplasm. imidazoleglycerol-phosphate dehydratase (EC 4.2.1.19), encoded by 281310.6.554_11_8.peg.
- 2-Oxoglutarate + L-Histidinol phosphate <=> L-glutamate + 3-(Imidazol-4-yl)-2-oxopropyl phosphate in the cytoplasm. Histidinol-phosphate aminotransferase (EC 2.6.1.9), encoded by 281310.6.1233_9.peg or 281310.6.553_9.peg.
- H2O + L-Histidinol phosphate => L-Histidinol + phosphate in the cytoplasm. histidinol-phosphatase (EC 3.1.3.15), encoded by 281310.6.554_11_8.peg.
- H2O + L-Histidinol + 2 NAD+ => 3 H+ + L-histidine + 2 NADH in the cytoplasm. histidinol dehydrogenase (EC 1.1.1.23), encoded by 281310.6.552_15.peg.
- L-Histidinol + NAD+ <=> H+ + L-Histidinal + NADH in the cytoplasm. L-histidinol:NAD+ oxidoreductase, encoded by NTHI_RS02830.
- H2O + L-Histidinal + NAD+ => 2 H+ + L-histidine + NADH in the cytoplasm. L-histidinal:NAD+ oxidoreductase, encoded by NTHI_RS02830.